ROS detoxification in Staphylococcus aureus M1095
Subsystem of AGORA2 Staphylococcus aureus M1095, a genome-scale metabolic model of Staphylococcus aureus M1095, version 2.01. It holds 3 reactions and 8 genes.

1. Superoxide Dismutase, EC 1.15.1.1
   2 H+ + 2 superoxide -> Hydrogen peroxide + O2  (cytosol)
   Genes: (U5Q_RS12245 or U5Q_RS04540) or (U5Q_RS12245 or U5Q_RS04540)

2. hydrogen peroxide reductase (thioredoxin), EC 1.11.1.7
   Hydrogen peroxide + Reduced thioredoxin -> 2 H2O + Oxidized thioredoxin  (cytosol)
   Genes: U5Q_RS08100 or U5Q_RS17190 or U5Q_RS08070 or U5Q_RS09915 or U5Q_RS14290

3. Hydrogen-Peroxide:Hydrogen-Peroxide Oxidoreductase Ec:1.11.1.6
   2 Hydrogen peroxide -> 2 H2O + O2  (cytosol)
   Genes: U5Q_RS10875

Genes: U5Q_RS12245, U5Q_RS04540, U5Q_RS08100, U5Q_RS17190, U5Q_RS08070, U5Q_RS09915, U5Q_RS14290, U5Q_RS10875